Biosynthesis of secondary metabolites - Sinorhizobium meliloti Rm41 (part 2 of 3)
KEGG pathway smi01110
Organism: Sinorhizobium meliloti Rm41 (Prokaryotes > Bacteria > Alphaproteobacteria > Sinorhizobium)
Genes are placed on KEGG's reference pathway by orthology. The organism may not use every step.

## Lysine biosynthesis, DAP aminotransferase pathway, aspartate => lysine (module M00527, partly present)
(7) meso-2,6-Diaminoheptanedioate <=> L-Lysine. meso-2,6-Diaminoheptanedioate <=> L-Lysine + CO2 (R00451, EC 4.1.1.20). Catalysed by diaminopimelate decarboxylase: lysA (BN406_02507), BN406_06110.

## Siroheme biosynthesis, glutamyl-tRNA => siroheme (module M00846, partly present)
(1) L-Glutamyl-tRNA(Glu) <=> (S)-4-Amino-5-oxopentanoate. Reaction R04109. No gene is listed for this step.
(2) (S)-4-Amino-5-oxopentanoate <=> 5-Aminolevulinate. Reaction R02272 (BN406_04023, BN406_06745), as in step 3 of module M00121.
(3) 5-Aminolevulinate <=> Porphobilinogen. Reaction R00036 (hemB), as in step 4 of module M00121.
(4) Porphobilinogen <=> Hydroxymethylbilane. Reaction R00084 (hemC), as in step 5 of module M00121.
(5) Hydroxymethylbilane <=> Uroporphyrinogen III. Reaction R03165 (hemD), as in step 6 of module M00121.
(6) Uroporphyrinogen III <=> Precorrin 2. 2 S-Adenosyl-L-methionine + Uroporphyrinogen III <=> 2 S-Adenosyl-L-homocysteine + Precorrin 2 (R03194, EC 2.1.1.107). Catalysed by uroporphyrin-III C-methyltransferase / precorrin-2 dehydrogenase / sirohydrochlorin ferrochelatase: BN406_01200, BN406_05560; uroporphyrin-III C-methyltransferase: cobA (BN406_01675).
(7) Precorrin 2 <=> Sirohydrochlorin. Precorrin 2 + NAD+ <=> Sirohydrochlorin + NADH + H+ (R03947, EC 1.3.1.76). Catalysed by uroporphyrin-III C-methyltransferase / precorrin-2 dehydrogenase / sirohydrochlorin ferrochelatase: BN406_01200, BN406_05560.
(8) Sirohydrochlorin <=> Siroheme. Siroheme + 2 H+ <=> Fe2+ + Sirohydrochlorin (R02864, EC 4.99.1.4). Catalysed by uroporphyrin-III C-methyltransferase / precorrin-2 dehydrogenase / sirohydrochlorin ferrochelatase: BN406_01200, BN406_05560.

## Ubiquinone biosynthesis, O2-independent, prokaryotes, chorismate (+ polyprenyl-PP) => ubiquinol (module M00989, partly present)
(1) Chorismate <=> 4-Hydroxybenzoate. Reaction R01302. No gene is listed for this step.
(2) 4-Hydroxybenzoate + all-trans-Polyprenyl diphosphate <=> 4-Hydroxy-3-polyprenylbenzoate. all-trans-Polyprenyl diphosphate + 4-Hydroxybenzoate <=> 4-Hydroxy-3-polyprenylbenzoate + Diphosphate (R05000, EC 2.5.1.39). Catalysed by 4-hydroxybenzoate polyprenyltransferase: coq2 (BN406_00518).
(3) 4-Hydroxy-3-polyprenylbenzoate <=> 2-Polyprenylphenol. 2-Polyprenylphenol + CO2 <=> 4-Hydroxy-3-polyprenylbenzoate (R04985, EC 4.1.1.98). Catalysed by 4-hydroxy-3-polyprenylbenzoate decarboxylase: ubiD (BN406_04423); flavin prenyltransferase: BN406_03997, BN406_04422, BN406_06523.
(4) 2-Polyprenylphenol <=> 2-Polyprenyl-6-hydroxyphenol. 2-Polyprenylphenol + Prephenate + Acceptor <=> 2-Polyprenyl-6-hydroxyphenol + Phenylpyruvate + CO2 + Reduced acceptor (R13439, EC 1.97.1.15). Catalysed by 2-(all-trans-polyprenyl)phenol 6-hydroxylase (prephenate) UbiU: BN406_04425; 2-(all-trans-polyprenyl)phenol 6-hydroxylase (prephenate) UbiV: BN406_04426.
(5) 2-Polyprenyl-6-hydroxyphenol <=> 2-Polyprenyl-6-methoxyphenol. 2-Polyprenyl-6-hydroxyphenol + S-Adenosyl-L-methionine <=> 2-Polyprenyl-6-methoxyphenol + S-Adenosyl-L-homocysteine (R08769, EC 2.1.1.222). Catalysed by 2-polyprenyl-6-hydroxyphenyl methylase / 3-demethylubiquinone-9 3-methyltransferase: ubiG (BN406_02473).
(6) 2-Polyprenyl-6-methoxyphenol <=> 2-Methoxy-6-all-trans-polyprenyl-1,4-benzoquinol. 2-Polyprenyl-6-methoxyphenol + Prephenate + Acceptor <=> 2-Methoxy-6-all-trans-polyprenyl-1,4-benzoquinol + Phenylpyruvate + CO2 + Reduced acceptor (R13440, EC 1.97.1.15). Catalysed by 2-(all-trans-polyprenyl)phenol 6-hydroxylase (prephenate) UbiU: BN406_04425; 2-(all-trans-polyprenyl)phenol 6-hydroxylase (prephenate) UbiV: BN406_04426.
(7) 2-Methoxy-6-all-trans-polyprenyl-1,4-benzoquinol <=> 5-Methoxy-2-methyl-3-(all-trans-polyprenyl)benzene-1,4-diol. S-Adenosyl-L-methionine + 2-Methoxy-6-all-trans-polyprenyl-1,4-benzoquinol <=> S-Adenosyl-L-homocysteine + 5-Methoxy-2-methyl-3-(all-trans-polyprenyl)benzene-1,4-diol (R09737, EC 2.1.1.201). Catalysed by demethylmenaquinone methyltransferase / 2-methoxy-6-polyprenyl-1,4-benzoquinol methylase: ubiE (BN406_03496).
(8) 5-Methoxy-2-methyl-3-(all-trans-polyprenyl)benzene-1,4-diol <=> 3-Demethylubiquinol. 5-Methoxy-2-methyl-3-(all-trans-polyprenyl)benzene-1,4-diol + Prephenate + Acceptor <=> 3-Demethylubiquinol + Phenylpyruvate + CO2 + Reduced acceptor (R13441, EC 1.97.1.15). Catalysed by 2-(all-trans-polyprenyl)phenol 6-hydroxylase (prephenate) UbiU: BN406_04425; 2-(all-trans-polyprenyl)phenol 6-hydroxylase (prephenate) UbiV: BN406_04426.
(9) 3-Demethylubiquinol <=> Ubiquinol. S-Adenosyl-L-methionine + 3-Demethylubiquinol <=> S-Adenosyl-L-homocysteine + Ubiquinol (R12657, EC 2.1.1.64). Catalysed by 2-polyprenyl-6-hydroxyphenyl methylase / 3-demethylubiquinone-9 3-methyltransferase: ubiG.

## Ornithine-ammonia cycle (module M00978, partly present)
(1) Ammonia <=> L-Glutamine. ATP + L-Glutamate + Ammonia <=> ADP + Orthophosphate + L-Glutamine (R00253, EC 6.3.1.2). Catalysed by glutamine synthetase: BN406_00321, glnA (BN406_01379), BN406_02037, BN406_02355, BN406_02429, glnT (BN406_03224), glnII (BN406_05261).
(2) L-Glutamine <=> Carbamoyl phosphate. 2 ATP + L-Glutamine + HCO3- + H2O <=> 2 ADP + Orthophosphate + L-Glutamate + Carbamoyl phosphate (R00575, EC 6.3.5.5). Catalysed by carbamoyl-phosphate synthase large subunit: carB (BN406_01309), BN406_05921; carbamoyl-phosphate synthase small subunit: carA (BN406_02171).
(3) Carbamoyl phosphate <=> L-Citrulline. Carbamoyl phosphate + L-Ornithine <=> Orthophosphate + L-Citrulline (R01398, EC 2.1.3.3). Catalysed by ornithine carbamoyltransferase: argF (BN406_00151), arcB (BN406_04164).
(4) L-Citrulline <=> N-(L-Arginino)succinate. ATP + L-Citrulline + L-Aspartate <=> AMP + Diphosphate + N-(L-Arginino)succinate (R01954, EC 6.3.4.5). Catalysed by argininosuccinate synthase: argG (BN406_03010).
(5) N-(L-Arginino)succinate <=> L-Arginine. N-(L-Arginino)succinate <=> Fumarate + L-Arginine (R01086, EC 4.3.2.1). Catalysed by argininosuccinate lyase: argH1 (BN406_02505), argH2 (BN406_05976).
(6) L-Arginine <=> CO2 + Ammonia. Reaction R13308. No gene is listed for this step.

## Pantothenate biosynthesis, valine/L-aspartate => pantothenate (module M00119, partly present)
(1) L-Valine <=> 3-Methyl-2-oxobutanoic acid. Reaction R01214 (ilvE2, ilvE), as in step 5 of module M00019.
(2) 3-Methyl-2-oxobutanoic acid <=> 2-Dehydropantoate. 5,10-Methylenetetrahydrofolate + 3-Methyl-2-oxobutanoic acid + H2O <=> Tetrahydrofolate + 2-Dehydropantoate (R01226, EC 2.1.2.11). Catalysed by 3-methyl-2-oxobutanoate hydroxymethyltransferase: panB (BN406_01984), BN406_06057.
(3) 2-Dehydropantoate <=> (R)-Pantoate. Reaction R02472. No gene is listed for this step.
(4) New starting compound: L-Aspartate <=> beta-Alanine. Reaction R00489. No gene is listed for this step.
(5) (R)-Pantoate + beta-Alanine <=> Pantothenate. ATP + (R)-Pantoate + beta-Alanine <=> AMP + Diphosphate + Pantothenate (R02473, EC 6.3.2.1). Catalysed by pantoate--beta-alanine ligase: panC (BN406_01985).

## C10-C20 isoprenoid biosynthesis, bacteria (module M00364, partly present)
(1) Dimethylallyl diphosphate + Isopentenyl diphosphate <=> Geranyl diphosphate. Dimethylallyl diphosphate + Isopentenyl diphosphate <=> Diphosphate + Geranyl diphosphate (R01658, EC 2.5.1.1). Catalysed by farnesyl diphosphate synthase: ispA (BN406_03068).
(2) Geranyl diphosphate + Isopentenyl diphosphate <=> trans,trans-Farnesyl diphosphate. Geranyl diphosphate + Isopentenyl diphosphate <=> Diphosphate + trans,trans-Farnesyl diphosphate (R02003, EC 2.5.1.10). Catalysed by farnesyl diphosphate synthase: ispA.
(3) trans,trans-Farnesyl diphosphate + Isopentenyl diphosphate <=> Geranylgeranyl diphosphate. Reaction R02061. No gene is listed for this step.

## Further reactions
Geranylgeranyl diphosphate <=> Prephytoene diphosphate. 2 Geranylgeranyl diphosphate <=> Diphosphate + Prephytoene diphosphate (R02065, EC 2.5.1.32). Catalysed by 15-cis-phytoene synthase: crtB (BN406_01272).
Prephytoene diphosphate <=> 15-cis-Phytoene. Prephytoene diphosphate <=> Diphosphate + 15-cis-Phytoene (R04218, EC 2.5.1.32). Catalysed by 15-cis-phytoene synthase: crtB.
Acetyl-CoA <=> Acetoacetyl-CoA. 2 Acetyl-CoA <=> CoA + Acetoacetyl-CoA (R00238, EC 2.3.1.9). Catalysed by acetyl-CoA C-acetyltransferase: fadA (BN406_00166), vraB (BN406_00541), BN406_01442, phbA (BN406_03063), thlA (BN406_04528).
trans-Anhydromevalonate 5-phosphate <=> Isopentenyl phosphate. trans-Anhydromevalonate 5-phosphate <=> Isopentenyl phosphate + CO2 (R12895, EC 4.1.1.126). Catalysed by flavin prenyltransferase: BN406_03997, BN406_04422, BN406_06523.
(5S,6S)-6-Amino-5-hydroxycyclohexa-1,3-diene-1-carboxylate <=> (1R,6S)-6-Amino-5-oxocyclohex-2-ene-1-carboxylate (R09707, EC 5.3.3.17). Catalysed by trans-2,3-dihydro-3-hydroxyanthranilate isomerase: BN406_01860, BN406_02626.
Demethylmenaquinol <=> Menaquinol. Demethylmenaquinol + S-Adenosyl-L-methionine <=> Menaquinol + S-Adenosyl-L-homocysteine (R09736, EC 2.1.1.163). Catalysed by demethylmenaquinone methyltransferase / 2-methoxy-6-polyprenyl-1,4-benzoquinol methylase: ubiE.
2-Polyprenyl-6-methoxyphenol <=> 2-Methoxy-6-all-trans-polyprenyl-1,4-benzoquinol. 2-Polyprenyl-6-methoxyphenol + Oxygen <=> 2-Methoxy-6-all-trans-polyprenyl-1,4-benzoquinol + H2O (R12658, EC 1.14.13.-). Catalysed by 2-octaprenyl-6-methoxyphenol hydroxylase: BN406_01425, ubiH (BN406_02987).
D-Fructose 6-phosphate <=> D-Mannose 6-phosphate. D-Mannose 6-phosphate <=> D-Fructose 6-phosphate (R00772, EC 5.3.1.8). Catalysed by mannose-6-phosphate isomerase: pmi (BN406_02837).
L-Galactose <=> L-Galactono-1,4-lactone. L-Galactose + NAD+ <=> L-Galactono-1,4-lactone + NADH + H+ (R07675, EC 1.1.1.122). Catalysed by D-threo-aldose 1-dehydrogenase: pld1 (BN406_03154), pld1 (BN406_04502), BN406_06705.
Glycine <=> 5-Aminolevulinate. Succinyl-CoA + Glycine <=> 5-Aminolevulinate + CoA + CO2 (R00830, EC 2.3.1.37). Catalysed by 5-aminolevulinate synthase: hemA (BN406_02845), hemA (BN406_04785).
Anthraniloyl-CoA <=> 2-Methylquinolin-4-ol. Anthraniloyl-CoA + 2 Malonyl-CoA <=> 2-Methylquinolin-4-ol + 3 CO2 + 3 CoA (R12049, EC 2.3.1.-). Catalysed by acyl carrier protein: BN406_00879, BN406_02135, BN406_05985, BN406_06019, BN406_06109.
Indoleglycerol phosphate <=> Indole. Indoleglycerol phosphate <=> Indole + D-Glyceraldehyde 3-phosphate (R02340, EC 4.2.1.20). Catalysed by tryptophan synthase alpha chain: trpA; tryptophan synthase beta chain: trpB.
L-Methionine <=> S-Adenosyl-L-methionine. Orthophosphate + Diphosphate + S-Adenosyl-L-methionine <=> ATP + L-Methionine + H2O (R00177, EC 2.5.1.6). Catalysed by S-adenosylmethionine synthetase: metK (BN406_00044).
L-Arogenate <=> L-Phenylalanine. L-Arogenate <=> L-Phenylalanine + H2O + CO2 (R00691, EC 4.2.1.51). Catalysed by prephenate dehydratase: pheA.
3-Dehydroshikimate <=> 3,4-Dihydroxybenzoate. 3-Dehydroshikimate <=> 3,4-Dihydroxybenzoate + H2O (R01627, EC 4.2.1.118). Catalysed by 3-dehydroshikimate dehydratase: BN406_05213.
L-Glutamate + L-Cysteine => gamma-L-Glutamyl-L-cysteine. ATP + L-Glutamate + L-Cysteine <=> ADP + Orthophosphate + gamma-L-Glutamyl-L-cysteine (R00894, EC 6.3.2.2). Catalysed by glutamate---cysteine ligase: gsh1 (BN406_00427).
trans,trans-Farnesyl diphosphate <=> di-trans,poly-cis-Undecaprenyl diphosphate. trans,trans-Farnesyl diphosphate + 8 Isopentenyl diphosphate <=> di-trans,poly-cis-Undecaprenyl diphosphate + 8 Diphosphate (R06447, EC 2.5.1.31). Catalysed by undecaprenyl diphosphate synthase: uppS (BN406_01231).
trans,trans-Farnesyl diphosphate <=> all-trans-Octaprenyl diphosphate. trans,trans-Farnesyl diphosphate + 5 Isopentenyl diphosphate <=> all-trans-Octaprenyl diphosphate + 5 Diphosphate (R09248, EC 2.5.1.90). Catalysed by octaprenyl-diphosphate synthase: ispB (BN406_00500).
Acyl-carrier protein + Malonyl-CoA <=> Malonyl-[acyl-carrier protein]. Malonyl-CoA + Acyl-carrier protein <=> CoA + Malonyl-[acyl-carrier protein] (R01626, EC 2.3.1.39). Catalysed by [acyl-carrier-protein] S-malonyltransferase: fabD (BN406_00877).
Acetyl-CoA <=> Malonyl-CoA. ATP + Acetyl-CoA + HCO3- <=> ADP + Orthophosphate + Malonyl-CoA (R00742, EC 6.4.1.2). Catalysed by acetyl-CoA carboxylase, biotin carboxylase subunit: accC (BN406_01052); acetyl-CoA carboxylase carboxyl transferase subunit alpha: accA (BN406_02540); acetyl-CoA carboxylase carboxyl transferase subunit beta: accD (BN406_03165); acetyl-CoA carboxylase biotin carboxyl carrier protein: accB (BN406_01053); acetyl-CoA/propionyl-CoA/long-chain acyl-CoA carboxylase, biotin carboxylase, biotin carboxyl carrier protein: bccA (BN406_06793).
Acetaldehyde <=> Acetate. Acetaldehyde + NAD+ + H2O <=> Acetate + NADH + H+ (R00710, EC 1.2.1.3). Catalysed by aldehyde dehydrogenase (NAD+): BN406_02352, BN406_03510, BN406_03712, aldA (BN406_04757), BN406_05853.
Acetate <=> Acetyl-CoA. ATP + Acetate + CoA <=> AMP + Diphosphate + Acetyl-CoA (R00235, EC 6.2.1.1). Catalysed by acetyl-CoA synthetase: acsA3 (BN406_02489), acsA2 (BN406_03122).
cis-beta-D-Glucosyl-2-hydroxycinnamate <=> cis-2-Hydroxycinnamate. cis-beta-D-Glucosyl-2-hydroxycinnamate + H2O <=> cis-2-Hydroxycinnamate + D-Glucose (R04998, EC 3.2.1.21). Catalysed by beta-glucosidase: BN406_02747.
Acetaldehyde <=> Acetate. Acetaldehyde + NADP+ + H2O <=> Acetate + NADPH + H+ (R00711, EC 1.2.1.-). Catalysed by aldehyde dehydrogenase: acoD (BN406_02201).
Malonyl-CoA <=> Dodecanoyl-[acyl-carrier protein]. Malonyl-CoA + Acetyl-CoA <=> Dodecanoyl-[acyl-carrier protein] (R11671). Catalysed by 3-oxoacyl-[acyl-carrier protein] reductase: nodG (BN406_00878), BN406_01391, BN406_02869, BN406_03494, BN406_03670, BN406_03731, BN406_03760, BN406_03856, BN406_03879, nodG (BN406_04264), BN406_04355, BN406_06191, BN406_06222, BN406_06762; enoyl-[acyl-carrier protein] reductase I: fabI1 (BN406_00553), fabI2 (BN406_03377), fabI1 (BN406_04095); [acyl-carrier-protein] S-malonyltransferase: fabD.
L-Aspartate <=> Oxaloacetate. L-Aspartate + 2-Oxoglutarate <=> Oxaloacetate + L-Glutamate (R00355, EC 2.6.1.1). Catalysed by aspartate aminotransferase: aatA, aatB.
Oxaloacetate <=> Phosphoenolpyruvate. ATP + Oxaloacetate <=> ADP + Phosphoenolpyruvate + CO2 (R00341, EC 4.1.1.49). Catalysed by phosphoenolpyruvate carboxykinase (ATP): pckA (BN406_03179).
Phosphoenolpyruvate + Glycerone <=> Pyruvate + Glycerone phosphate (R01012, EC 2.7.1.121). Catalysed by phosphoenolpyruvate---glycerone phosphotransferase subunit DhaK: BN406_06358, BN406_06360.
Pyruvate <=> Phosphoenolpyruvate. ATP + Pyruvate <=> ADP + Phosphoenolpyruvate (R00200, EC 2.7.1.40). Catalysed by pyruvate kinase: pykA (BN406_02647).
Pyruvate <=> Acetyl-CoA. Pyruvate + CoA + NAD+ <=> Acetyl-CoA + CO2 + NADH + H+ (R00209, EC 1.2.1.104). Catalysed by pyruvate dehydrogenase E1 component subunit alpha: pdhA (BN406_01178); pyruvate dehydrogenase E1 component subunit beta: pdhB (BN406_01179); dihydrolipoyl dehydrogenase: lpdA, lpdV, LPD2; pyruvate dehydrogenase E2 component (dihydrolipoyllysine-residue acetyltransferase): pdhC (BN406_01180), pdhC (BN406_06653), acoC1 (BN406_06766), acoC3 (BN406_06774).
4-Coumarate <=> 4-Hydroxystyrene. 4-Coumarate <=> 4-Hydroxystyrene + CO2 (R02952, EC 4.1.1.102). Catalysed by flavin prenyltransferase: BN406_03997, BN406_04422, BN406_06523.
Sinapyl alcohol <=> Syringyl lignin (R03919, EC 1.11.1.21). Catalysed by catalase-peroxidase: katB (BN406_03513).
L-Tyrosine <=> 3-(4-Hydroxyphenyl)pyruvate. L-Tyrosine + 2-Oxoglutarate <=> 3-(4-Hydroxyphenyl)pyruvate + L-Glutamate (R00734, EC 2.6.1.1, 2.6.1.57, 2.6.1.9). Catalysed by aspartate aminotransferase: aatA, aatB; histidinol-phosphate aminotransferase: BN406_00708, hisC1, hisC2, hisC3; aromatic-amino-acid transaminase: tatA3.
Coniferyl alcohol <=> Guaiacyl lignin (R02596, EC 1.11.1.21). Catalysed by catalase-peroxidase: katB.
4-Coumaryl alcohol <=> p-Hydroxyphenyl lignin (R04007, EC 1.11.1.21). Catalysed by catalase-peroxidase: katB.
Dimethylallyl diphosphate <=> tRNA containing 6-isopentenyladenosine. Dimethylallyl diphosphate + tRNA adenine <=> Diphosphate + tRNA containing 6-isopentenyladenosine (R01122, EC 2.5.1.75). Catalysed by tRNA dimethylallyltransferase: miaA (BN406_01940).
Dimethylallyl diphosphate <=> 1-Hydroxy-2-methyl-2-butenyl 4-diphosphate. Dimethylallyl diphosphate + 2 Oxidized ferredoxin + H2O <=> 1-Hydroxy-2-methyl-2-butenyl 4-diphosphate + 2 Reduced ferredoxin + 2 H+ (R08210, EC 1.17.7.4). Catalysed by 4-hydroxy-3-methylbut-2-en-1-yl diphosphate reductase: ispH.
Menaquinone <=> Menaquinol. Menaquinone + H+ + NADH <=> Menaquinol + NAD+ (R02964, EC 1.6.5.2). Catalysed by NAD(P)H dehydrogenase (quinone): BN406_02772; NAD(P)H dehydrogenase (quinone): wrbA1 (BN406_01374), wrbA2 (BN406_03600), wrbA3 (BN406_04832); NAD(P)H dehydrogenase (quinone): BN406_01904.
Isochorismate <=> Salicylate. Isochorismate <=> Salicylate + Pyruvate (R06602, EC 4.2.99.21). Catalysed by isochorismate pyruvate lyase: pchB (BN406_00191).
Phylloquinol <=> Phylloquinone. Phylloquinone + NADH + H+ <=> Phylloquinol + NAD+ (R03816, EC 1.6.5.2). Catalysed by NAD(P)H dehydrogenase (quinone): BN406_02772; NAD(P)H dehydrogenase (quinone): wrbA1, wrbA2, wrbA3; NAD(P)H dehydrogenase (quinone): BN406_01904.
Diacetyl <=> (S)-Acetoin. Diacetyl + NADH + H+ <=> (S)-Acetoin + NAD+ (R09078, EC 1.1.1.304). Catalysed by meso-butanediol dehydrogenase / (S,S)-butanediol dehydrogenase / diacetyl reductase: BN406_06668; meso-butanediol dehydrogenase / (S,S)-butanediol dehydrogenase / diacetyl reductase: BN406_03595.
2-Oxoglutarate <=> Succinyl-CoA. 2-Oxoglutarate + CoA + NAD+ <=> Succinyl-CoA + CO2 + NADH + H+ (R08549, EC 1.2.1.105). Catalysed by 2-oxoglutarate dehydrogenase E1 component: sucA (BN406_02909); dihydrolipoyl dehydrogenase: lpdA, lpdV, LPD2; 2-oxoglutarate dehydrogenase E2 component (dihydrolipoamide succinyltransferase): sucB (BN406_02908), BN406_05114.
L-Glutamate <=> 2-Oxoglutarate. 2 L-Glutamate + NADP+ <=> L-Glutamine + 2-Oxoglutarate + NADPH + H+ (R00114, EC 1.4.1.13). Catalysed by glutamate synthase (NADPH) large chain: gltB (BN406_02669); glutamate synthase (NADPH) small chain: BN406_02668.
L-Glutamate <=> L-Glutamyl 5-phosphate. ATP + L-Glutamate <=> ADP + L-Glutamyl 5-phosphate (R00239, EC 2.7.2.11). Catalysed by glutamate 5-kinase: proB1 (BN406_02958).
L-Glutamate <=> N-Acetyl-L-glutamate. Acetyl-CoA + L-Glutamate <=> CoA + N-Acetyl-L-glutamate (R00259, EC 2.3.1.1). Catalysed by glutamate N-acetyltransferase / amino-acid N-acetyltransferase: argJ (BN406_02483).
N-Acetyl-L-glutamate <=> N-Acetyl-L-glutamate 5-phosphate. ATP + N-Acetyl-L-glutamate <=> ADP + N-Acetyl-L-glutamate 5-phosphate (R02649, EC 2.7.2.8). Catalysed by acetylglutamate kinase: argB (BN406_00070).
Uroporphyrinogen I <=> Coproporphyrinogen I. Uroporphyrinogen I <=> Coproporphyrinogen I + 4 CO2 (R04972, EC 4.1.1.37). Catalysed by uroporphyrinogen decarboxylase: hemE.
Heme <=> Heme O. Heme + H2O + trans,trans-Farnesyl diphosphate <=> Heme O + Diphosphate (R07411, EC 2.5.1.141). Catalysed by heme o synthase: ctaB (BN406_00561).
Heme O <=> Heme A. Heme O + H2O + 2 Acceptor <=> Heme A + 2 Reduced acceptor (R07412, EC 1.17.99.9). Catalysed by heme a synthase: BN406_00975.
Heme <=> Biliverdin-IX-delta. Heme + 3 Reduced acceptor + 3 Oxygen <=> Biliverdin-IX-delta + CO + Fe2+ + 3 Acceptor + 3 H2O (R11816, EC 1.14.99.58). Catalysed by heme oxygenase (biliverdin-IX-beta and delta-forming): BN406_02250.
3-Phospho-D-glycerate <=> 3-Phospho-D-glyceroyl phosphate. ATP + 3-Phospho-D-glycerate <=> ADP + 3-Phospho-D-glyceroyl phosphate (R01512, EC 2.7.2.3). Catalysed by phosphoglycerate kinase: pgk (BN406_02623).
3-Phospho-D-glycerate <=> 3-Phosphonooxypyruvate. 3-Phospho-D-glycerate + NAD+ <=> 3-Phosphonooxypyruvate + NADH + H+ (R01513, EC 1.1.1.95). Catalysed by D-3-phosphoglycerate dehydrogenase / 2-oxoglutarate reductase: BN406_02058, BN406_02405, serA (BN406_02587), BN406_04465, BN406_06742.
L-Serine <=> Pyruvate. L-Serine <=> Pyruvate + Ammonia (R00220, EC 4.3.1.17, 4.3.1.19). Catalysed by L-serine dehydratase: sda (BN406_01140); threonine dehydratase: ilvA (BN406_01366), BN406_04018, tdcB (BN406_04773), BN406_06242, BN406_06781.
L-Serine <=> O-Phospho-L-serine. O-Phospho-L-serine + H2O <=> L-Serine + Orthophosphate (R00582, EC 3.1.3.3). Catalysed by phosphoserine phosphatase: serB (BN406_01941).
O-Phospho-L-serine <=> 3-Phosphonooxypyruvate. O-Phospho-L-serine + 2-Oxoglutarate <=> 3-Phosphonooxypyruvate + L-Glutamate (R04173, EC 2.6.1.52). Catalysed by phosphoserine aminotransferase: serC (BN406_02588).
L-Cystathionine <=> L-Homocysteine. L-Cystathionine + H2O <=> L-Homocysteine + Ammonia + Pyruvate (R01286, EC 4.4.1.13). Catalysed by cysteine-S-conjugate beta-lyase: metC (BN406_01211), metC (BN406_04118).
L-Homocysteine <=> L-Methionine. 5-Methyltetrahydrofolate + L-Homocysteine <=> Tetrahydrofolate + L-Methionine (R00946, EC 2.1.1.13). Catalysed by 5-methyltetrahydrofolate--homocysteine methyltransferase: BN406_01701, BN406_01716, metH (BN406_02836).
2-(2'-Methylthio)ethylmalic acid <=> 3-(2'-Methylthio)ethylmalic acid (R08620, EC 4.2.1.170). Catalysed by 3-isopropylmalate/(R)-2-methylmalate dehydratase large subunit: leuC.
2-Oxo-5-methylthiopentanoic acid <=> Homomethionine. 2-Oxo-5-methylthiopentanoic acid + L-Amino acid <=> Homomethionine + 2-Oxo acid (R08622, EC 2.6.1.-). Catalysed by branched-chain amino acid aminotransferase: ilvE2, ilvE.
D-Glycerate <=> 2-Phospho-D-glycerate. D-Glycerate + ATP <=> 2-Phospho-D-glycerate + ADP (R08572, EC 2.7.1.165). Catalysed by glycerate 2-kinase: ttuD (BN406_03090), ttuD (BN406_04503), ttuD (BN406_05314).
2-Phospho-D-glycerate <=> Phosphoenolpyruvate. 2-Phospho-D-glycerate <=> Phosphoenolpyruvate + H2O (R00658, EC 4.2.1.11). Catalysed by enolase 1/2/3: eno (BN406_01175).
2-Phospho-D-glycerate <=> 3-Phospho-D-glycerate (R01518, EC 5.4.2.11). Catalysed by 2,3-bisphosphoglycerate-dependent phosphoglycerate mutase: gpmA (BN406_03295).
Ammonia <=> Carbamoyl phosphate. ATP + Ammonia + HCO3- <=> ADP + Carbamoyl phosphate + H2O (R00150, EC 2.7.2.2). Catalysed by carbamate kinase: arcC (BN406_04165).
Ammonia <=> L-Glutamine. L-Glutamine + H2O <=> L-Glutamate + Ammonia (R00256, EC 3.5.1.2, 6.3.5.5). Catalysed by glutaminase: glsA (BN406_01519); carbamoyl-phosphate synthase large subunit: carB, BN406_05921; carbamoyl-phosphate synthase small subunit: carA; phosphoribosylformylglycinamidine synthase subunit PurQ / glutaminase: purQ (BN406_01507).
L-Proline <=> (S)-1-Pyrroline-5-carboxylate. L-Proline + NAD+ <=> (S)-1-Pyrroline-5-carboxylate + NADH + H+ (R01248, EC 1.5.1.2). Catalysed by pyrroline-5-carboxylate reductase: proC (BN406_02190), proC (BN406_05130).
L-Proline <=> (S)-1-Pyrroline-5-carboxylate. L-Proline + NADP+ <=> (S)-1-Pyrroline-5-carboxylate + NADPH + H+ (R01251, EC 1.5.1.2). Catalysed by pyrroline-5-carboxylate reductase: proC.
L-Proline <=> (S)-1-Pyrroline-5-carboxylate. L-Proline + Quinone <=> (S)-1-Pyrroline-5-carboxylate + Hydroquinone (R01253, EC 1.5.5.2). Catalysed by RHH-type transcriptional regulator, proline utilization regulon repressor / proline dehydrogenase / delta 1-pyrroline-5-carboxylate dehydrogenase: putA (BN406_00114).
ATP + Glycerol <=> ADP + sn-Glycerol 3-phosphate (R00847, EC 2.7.1.30). Catalysed by glycerol kinase: glpK (BN406_05537), glpK2 (BN406_06670).
Links Glycerol and Glycerone. Glycerol + NAD+ <=> Glycerone + NADH + H+ (R01034, EC 1.1.1.6). Catalysed by glycerol dehydrogenase: gldA (BN406_02399).
Links D-Glyceraldehyde and D-Glycerate. D-Glyceraldehyde + NAD+ + H2O <=> D-Glycerate + NADH + H+ (R01752, EC 1.2.1.3). Catalysed by aldehyde dehydrogenase (NAD+): BN406_02352, BN406_03510, BN406_03712, aldA, BN406_05853.
CDP-diacylglycerol <=> Phosphatidylserine. CDP-diacylglycerol + L-Serine <=> CMP + Phosphatidylserine (R01800, EC 2.7.8.8). Catalysed by CDP-diacylglycerol---serine O-phosphatidyltransferase: pssA (BN406_00858).
Phosphatidylserine <=> Phosphatidylethanolamine. Phosphatidylserine <=> Phosphatidylethanolamine + CO2 (R02055, EC 4.1.1.65). Catalysed by phosphatidylserine decarboxylase: BN406_00857.
Phosphatidate <=> CDP-diacylglycerol. CTP + Phosphatidate <=> Diphosphate + CDP-diacylglycerol (R01799, EC 2.7.7.41). Catalysed by phosphatidate cytidylyltransferase: BN406_00137, BN406_01232.
CDP-diacylglycerol <=> Phosphatidylcholine. CDP-diacylglycerol + Choline <=> CMP + Phosphatidylcholine (R05794, EC 2.7.8.24). Catalysed by phosphatidylcholine synthase: pcs (BN406_01424).
Phosphatidate <=> 1-Acyl-sn-glycerol 3-phosphate. Phosphatidate + CoA <=> 1-Acyl-sn-glycerol 3-phosphate + Acyl-CoA (R02241, EC 2.3.1.51). Catalysed by 1-acyl-sn-glycerol-3-phosphate acyltransferase: BN406_02516.
1,2-Diacyl-sn-glycerol <=> Phosphatidate. ATP + 1,2-Diacyl-sn-glycerol <=> ADP + Phosphatidate (R02240, EC 2.7.1.107). Catalysed by diacylglycerol kinase (ATP): dgkA (BN406_01616).
Phosphatidylethanolamine <=> Phosphatidyl-N-methylethanolamine. S-Adenosyl-L-methionine + Phosphatidylethanolamine <=> S-Adenosyl-L-homocysteine + Phosphatidyl-N-methylethanolamine (R02056, EC 2.1.1.17). Catalysed by phosphatidylethanolamine/phosphatidyl-N-methylethanolamine N-methyltransferase: BN406_03465.
Phosphatidyl-N-methylethanolamine <=> Phosphatidyl-N-dimethylethanolamine. S-Adenosyl-L-methionine + Phosphatidyl-N-methylethanolamine <=> S-Adenosyl-L-homocysteine + Phosphatidyl-N-dimethylethanolamine (R03424, EC 2.1.1.71). Catalysed by phosphatidylethanolamine/phosphatidyl-N-methylethanolamine N-methyltransferase: BN406_03465.
Phosphatidyl-N-dimethylethanolamine <=> Phosphatidylcholine. S-Adenosyl-L-methionine + Phosphatidyl-N-dimethylethanolamine <=> S-Adenosyl-L-homocysteine + Phosphatidylcholine (R01320, EC 2.1.1.71). Catalysed by phosphatidylethanolamine/phosphatidyl-N-methylethanolamine N-methyltransferase: BN406_03465.
ADP <=> ATP. ATP + NDP <=> ADP + Nucleoside triphosphate (R00331, EC 2.7.4.6). Catalysed by nucleoside-diphosphate kinase: ndk (BN406_00899).
L-Glutamate 5-semialdehyde <=> L-Glutamyl 5-phosphate. L-Glutamate 5-semialdehyde + Orthophosphate + NADP+ <=> L-Glutamyl 5-phosphate + NADPH + H+ (R03313, EC 1.2.1.41). Catalysed by glutamate-5-semialdehyde dehydrogenase: proA (BN406_02959).
N-Acetyl-L-glutamate 5-semialdehyde <=> N-Acetyl-L-glutamate 5-phosphate. N-Acetyl-L-glutamate 5-semialdehyde + Orthophosphate + NADP+ <=> N-Acetyl-L-glutamate 5-phosphate + NADPH + H+ (R03443, EC 1.2.1.38). Catalysed by N-acetyl-gamma-glutamyl-phosphate reductase: argC (BN406_00976).
L-Ornithine <=> Putrescine. L-Ornithine <=> Putrescine + CO2 (R00670, EC 4.1.1.17). Catalysed by ornithine decarboxylase: BN406_02731, speF (BN406_04153).
L-Ornithine <=> L-Proline. L-Ornithine <=> L-Proline + Ammonia (R00671, EC 4.3.1.12). Catalysed by ornithine cyclodeaminase: arcB (BN406_05372).
sn-Glycerol 3-phosphate <=> Glycerone phosphate. sn-Glycerol 3-phosphate + NAD+ <=> Glycerone phosphate + NADH + H+ (R00842, EC 1.1.1.94). Catalysed by glycerol-3-phosphate dehydrogenase (NAD(P)+): gpsA (BN406_02933).
sn-Glycerol 3-phosphate <=> Glycerone phosphate. sn-Glycerol 3-phosphate + NADP+ <=> Glycerone phosphate + NADPH + H+ (R00844, EC 1.1.1.94). Catalysed by glycerol-3-phosphate dehydrogenase (NAD(P)+): gpsA.
